Purine catabolism in Escherichia coli 179550
Subsystem of AGORA2 Escherichia coli 179550, a genome-scale metabolic model of Escherichia coli 179550, version 2.01. It holds 17 reactions and 23 genes.

reaction | equation | compartment | EC | gene rule | PMID
5aizc decarboxylase | 5-amino-1-(5-phospho-D-ribosyl)imidazole-4-carboxylate + H+ => 5-amino-1-(5-phospho-D-ribosyl)imidazole + CO2 | cytosol | 4.1.1.21 | (EC179550_RS04970 and EC179550_RS04965) or EC179550_RS04965 or EC179550_RS04970 | -
5-Hydroxyisourate amidohydrolase | 5-Hydroxyisourate + H2O <=> 5-Hydroxy-2-oxo-4-ureido-2,5-dihydro-1H-imidazole-5-carboxylate + H+ | cytosol | - | EC179550_RS08255 or WP_000126556.1 | -
Adenosine Deaminase | Adenosine + H2O + H+ => Inosine + Ammonium | cytosol | 3.5.4.4 | EC179550_RS11150 or WP_000567490.1 | -
Purine-Nucleoside Phosphorylase (Inosine) | Inosine + phosphate <=> Hypoxanthine + alpha-D-Ribose 1-phosphate | cytosol | 2.4.2.1, 2.4.2.15 | EC179550_RS26090 or WP_000224877.1 | -
Purine-Nucleoside Phosphorylase (Deoxyinosine) | Deoxyinosine + phosphate <=> 2-Deoxy-D-ribose 1-phosphate + Hypoxanthine | cytosol | 2.4.2.1, 2.4.2.4 | EC179550_RS26090 or WP_000224877.1 | -
Purine-Nucleoside Phosphorylase (Deoxyadenosine) | 2-deoxyadenosine + phosphate <=> 2-Deoxy-D-ribose 1-phosphate + Adenine | cytosol | 2.4.2.1 | EC179550_RS26090 or WP_000224877.1 | -
Purine-Nucleoside Phosphorylase (Deoxyguanosine) | Deoxyguanosine + phosphate <=> 2-Deoxy-D-ribose 1-phosphate + Guanine | cytosol | 2.4.2.1, 2.4.2.4 | EC179550_RS26090 or WP_000224877.1 | -
Guanine Deaminase | Guanine + H2O + H+ => Ammonium + Xanthine | cytosol | 3.5.4.3 | (WP_001295158.1 or EC179550_RS17515) or (WP_000567490.1 or EC179550_RS11150) | -
Xanthine phosphoribosyltransferase, reversible | Diphosphate + Xanthosine 5-phosphate <=> 5-Phospho-alpha-D-ribose 1-diphosphate + Xanthine | cytosol | 2.4.2.22, 2.4.2.8 | EC179550_RS02950 or EC179550_RS03665 or WP_001291990.1 | -
Xanthine:NAD+ Oxidoreductase | H2O + NAD+ + Xanthine => H+ + NADH + Urate | cytosol | 1.17.1.4 | EC179550_RS03735 or (EC179550_RS17430 and EC179550_RS17440 and EC179550_RS17435) | -
Purine-Nucleoside Phosphorylase (Guanosine) | Guanosine + phosphate <=> Guanine + alpha-D-Ribose 1-phosphate | cytosol | 2.4.2.1, 2.4.2.15 | EC179550_RS26090 or WP_000224877.1 | -
Purine nucleoside:orthophosphate ribosyltransferase | Nebularine + phosphate <=> Purine + alpha-D-Ribose 1-phosphate | cytosol | - | WP_000224877.1 | -
adenosine hydrolase | Adenosine + H2O => Adenine + D-ribose | cytosol | 3.2.2.8 | EC179550_RS02450 or EC179550_RS13855 | -
allantoinase | Allantoin + H2O => allantoate + H+ | cytosol | 3.5.2.5 | EC179550_RS04915 | -
5-Nucleotidase (IMP) | H2O + IMP => Inosine + phosphate | cytosol | 3.1.3.5, 3.1.3.99 | EC179550_RS04765 | -
ureidoglycolate dehydrogenase | NAD+ + (-)-Ureidoglycolate => H+ + NADH + Oxalureate | cytosol | 1.1.1.154 | (WP_001387391.1 or EC179550_RS04940) or (EC179550_RS04940 or WP_001387391.1) | -
(S)-urdglyc[c]:nad[c]P+ oxidoreductase | NADP+ + (-)-Ureidoglycolate <=> H+ + NADPH + Oxalureate | cytosol | 1.1.1.154 | (EC179550_RS04940 or WP_001387391.1) or (WP_001387391.1 or EC179550_RS04940) | -

Genes: EC179550_RS04970, EC179550_RS04965, EC179550_RS08255, WP_000126556.1, EC179550_RS11150, WP_000567490.1, EC179550_RS02450, EC179550_RS13855, EC179550_RS04915, WP_001295158.1, EC179550_RS17515, EC179550_RS04765, WP_000224877.1, EC179550_RS26090, WP_001387391.1, EC179550_RS04940, EC179550_RS02950, EC179550_RS03665, WP_001291990.1, EC179550_RS03735, EC179550_RS17430, EC179550_RS17440, EC179550_RS17435